One subsystem of 1354.41 (emmamglass/PATHGENN), a genome-scale metabolic model of Enterococcus hirae: 11 reactions and 14 genes.
The model file names no subsystems; reactions are grouped by the subsystem or pathway that their identifiers have in BiGG, VMH, KEGG or MetaCyc, so a group may be only a fragment of its pathway.
Gene identifiers with a prefix, such as mhd:Marky_1547, appear to be sequence matches in KEGG and can belong to other species.

- S-Adenosyl-L-methionine + Caffeoyl-CoA <=> S-Adenosyl-homocysteine + Feruloyl-CoA + H+ in the cytosol. Caffeoyl-CoA O-methyltransferase (EC 2.1.1.104), encoded by mhd:Marky_1547.
- Oxopent-4-enoate + H2O <=> 4-Hydroxy-2-oxovalerate in the cytosol. 2-oxopent-4-enoate hydratase (EC 4.2.1.80), encoded by ebw:BWG_0239.
- (3S)-3-Hydroxyadipyl-CoA <=> 5-Carboxy-2-pentenoyl-CoA + H2O in the cytosol. 2,3-Dehydroadipyl-Coa Hydratase (EC 4.2.1.17), encoded by dex:HWD60_13890.
- NAD + CoA + Acetaldehyde <=> NADH + Acetyl-CoA + H+ in the cytosol. Acetaldehyde Dehydrogenase (Acetylating) (EC 1.2.1.10), encoded by ehr:EHR_03695.
- 2-Phenylacetamide + H2O + H+ <=> NH3 + PACT in the cytosol. 2-phenylacetamide amidohydrolase (EC 3.5.1.4), encoded by lagg:B0E33_10030 or ehr:EHR_11765.
- PACT + ATP + CoA => AMP + Phenylacetyl-CoA + PPi + 2 H+ in the cytosol. Phenylacetate-Coa Ligase (EC 6.2.1.30), encoded by dwd:DSCW_47150 or dba:Dbac_1405 or dov:DSCO28_35770.
- NADPH + O2 + H+ + Phenylacetyl-CoA => 2-(1,2-Epoxy-1,2-dihydrophenyl)acetyl-CoA + H2O + NADP in the cytosol. Phenylacetyl-Coa:Oxygen Oxidoreductase (1,2-Epoxidizing) (EC 1.14.13.149), encoded by pof:GS400_12190.
- L-Glutamate + Phenylpyruvate <=> 2-Oxoglutarate + L-Phenylalanine in the cytosol. Phenylalanine Transaminase (EC 2.6.1.1, 2.6.1.5, 2.6.1.57), encoded by mdv:C5Q96_00430 or nid:NPIRD3C_1728.
- Hippurate + H2O <=> Glycine + Benzoate in the cytosol. N-Benzoylglycine amidohydrolase (EC 3.5.1.32), encoded by ror:RORB6_12450.
- (E)-Cinnamate + NADH + O2 + H+ => cis-3-(3-Carboxyethenyl)-3,5-cyclohexadiene-1,2-diol + NAD in the cytosol. trans-Cinnamate,NADH:oxygen oxidoreductase (2,3-hydroxylating) (EC 1.14.12.19), encoded by bvr:BVIR_2618.
- Phenylpropanoate + NADH + O2 + H+ => cis-3-(3-carboxyethyl)-3,5-cyclohexadiene-1,2-diol + NAD in the cytosol. 3-phenylpropanoate,NADH:oxygen oxidoreductase (2,3-hydroxylating) (EC 1.14.12.19), encoded by bvr:BVIR_2618.

Genes: dwd:DSCW_47150, dba:Dbac_1405, dov:DSCO28_35770, pof:GS400_12190, mhd:Marky_1547, ebw:BWG_0239, dex:HWD60_13890, ehr:EHR_03695, lagg:B0E33_10030, ehr:EHR_11765, mdv:C5Q96_00430, nid:NPIRD3C_1728, ror:RORB6_12450, bvr:BVIR_2618

Subsystem: Phenylalanine metabolism